One subsystem of phaeogem Ectocarpus sp6 SP, a genome-scale metabolic model of Ectocarpus: 4 reactions and 40 genes.

1. GSHTRAN-RXN
   glutathione + RX => a glutathione-S-conjugate + Halide  (cytosol)
   Genes: (Ecto_sp6_S_contig332_10069_1 and Ecto_sp6_S_contig166_4725_1 and Ecto_sp6_S_contig166_4722_1 and Ecto_sp6_S_contig166_4724_1 and Ecto_sp6_S_contig166_4717_1 and Ecto_sp6_S_contig166_4726_1 and Ecto_sp6_S_contig332_10071_1 and Ecto_sp6_S_contig166_4716_1 and Ecto_sp6_S_contig102_828_1) or (Ecto_sp6_S_contig26_7913_1) or (Ecto_sp6_S_contig3_8879_1) or (Ecto_sp6_S_contig27_8150_1) or (Ecto_sp6_S_contig14_3547_1 and Ecto_sp6_S_contig14_3546_1) or (Ecto_sp6_S_contig81_17356_1) or (Ecto_sp6_S_contig56_14169_1) or (Ecto_sp6_S_contig144_3788_1) or (Ecto_sp6_S_contig138_3339_1) or (Ecto_sp6_S_contig2_5774_1) or (Ecto_sp6_S_contig16_4533_1) or (Ecto_sp6_S_contig1_49_1) or (Ecto_sp6_S_contig6_14650_1) or (Ecto_sp6_S_contig49_13012_1) or (Ecto_sp6_S_contig2_6079_1) or (Ecto_sp6_S_contig18_5163_1) or (Ecto_sp6_S_contig83_17489_1) or (Ecto_sp6_S_contig40_11715_1) or (Ecto_sp6_S_contig92_18392_1) or (Ecto_sp6_S_contig39_11071_1) or (Ecto_sp6_S_contig43_12250_1) or (Ecto_sp6_S_contig136_3257_1) or (Ecto_sp6_S_contig16_4533_1 and Ecto_sp6_S_contig92_18392_1 and Ecto_sp6_S_contig52_13739_1 and Ecto_sp6_S_contig30_9187_1) or (Ecto_sp6_S_contig52_13739_1) or (Ecto_sp6_S_contig17_4799_1) or (Ecto_sp6_S_contig166_4716_1) or (Ecto_sp6_S_contig178_5122_1) or (Ecto_sp6_S_contig166_4724_1) or (Ecto_sp6_S_contig52_13739_1 and Ecto_sp6_S_contig30_9187_1) or (Ecto_sp6_S_contig291_8712_1 and Ecto_sp6_S_contig38_10929_1) or (Ecto_sp6_S_contig332_10069_1 and Ecto_sp6_S_contig166_4725_1 and Ecto_sp6_S_contig166_4717_1 and Ecto_sp6_S_contig166_4726_1 and Ecto_sp6_S_contig102_828_1) or (Ecto_sp6_S_contig166_4722_1 and Ecto_sp6_S_contig332_10071_1) or (Ecto_sp6_S_contig14_3546_1) or (Ecto_sp6_S_contig14_3547_1) or (Ecto_sp6_S_contig332_10069_1 and Ecto_sp6_S_contig166_4725_1 and Ecto_sp6_S_contig102_828_1 and Ecto_sp6_S_contig166_4726_1) or (Ecto_sp6_S_contig30_9187_1) or (Ecto_sp6_S_contig166_4717_1)

2. RXN-6641
   a glutathione-S-conjugate + H2O => an (L-cysteinylglycine)-S-conjugate + L-glutamate  (cytosol)
   Genes: (Ecto_sp6_S_contig125_2421_1) or (Ecto_sp6_S_contig22_6817_1)

3. RXN-15124
   2-aminoprop-2-enoate => 2-iminopropanoate  (cytosol)

4. RXN-15127
   2-iminopropanoate + H2O => pyruvate + ammonium  (cytosol)
   Genes: Ecto_sp6_S_contig75_16571_1

Genes: Ecto_sp6_S_contig332_10069_1, Ecto_sp6_S_contig166_4725_1, Ecto_sp6_S_contig166_4722_1, Ecto_sp6_S_contig166_4724_1, Ecto_sp6_S_contig166_4717_1, Ecto_sp6_S_contig166_4726_1, Ecto_sp6_S_contig332_10071_1, Ecto_sp6_S_contig166_4716_1, Ecto_sp6_S_contig102_828_1, Ecto_sp6_S_contig26_7913_1, Ecto_sp6_S_contig3_8879_1, Ecto_sp6_S_contig27_8150_1, Ecto_sp6_S_contig14_3547_1, Ecto_sp6_S_contig14_3546_1, Ecto_sp6_S_contig81_17356_1, Ecto_sp6_S_contig56_14169_1, Ecto_sp6_S_contig144_3788_1, Ecto_sp6_S_contig138_3339_1, Ecto_sp6_S_contig2_5774_1, Ecto_sp6_S_contig16_4533_1, Ecto_sp6_S_contig1_49_1, Ecto_sp6_S_contig6_14650_1, Ecto_sp6_S_contig49_13012_1, Ecto_sp6_S_contig2_6079_1, Ecto_sp6_S_contig18_5163_1, Ecto_sp6_S_contig83_17489_1, Ecto_sp6_S_contig40_11715_1, Ecto_sp6_S_contig92_18392_1, Ecto_sp6_S_contig39_11071_1, Ecto_sp6_S_contig43_12250_1, Ecto_sp6_S_contig136_3257_1, Ecto_sp6_S_contig52_13739_1, Ecto_sp6_S_contig30_9187_1, Ecto_sp6_S_contig17_4799_1, Ecto_sp6_S_contig178_5122_1, Ecto_sp6_S_contig291_8712_1, Ecto_sp6_S_contig38_10929_1, Ecto_sp6_S_contig75_16571_1, Ecto_sp6_S_contig125_2421_1, Ecto_sp6_S_contig22_6817_1

Subsystem: glutathione-mediated detoxification I